Nitrogen metabolism in Bacillus amyloliquefaciens (strain ATCC 23350 / DSM 7 / BCRC 11601 / NBRC 15535 / NRRL B-14393)
Subsystem of Path2Models BMID000000141867, a genome-scale metabolic model of Bacillus amyloliquefaciens (strain ATCC 23350 / DSM 7 / BCRC 11601 / NBRC 15535 / NRRL B-14393). It holds 17 reactions and 22 genes.
The model assigns no subsystems; reactions are grouped by the KEGG pathway of their KEGG reaction, so a group may be only a fragment of its pathway. Arrows are two-way because the pipeline did not curate directions.

- H(+) + L-glutamine zwitterion + ADP + phosphate ⇌ NH4(+) + ATP + L-glutamate in the intracellular. L-Glutamate:ammonia ligase (ADP-forming) (EC 6.3.1.2), encoded by BAMF_1815 or BAMF_0222 or BAMF_1557. KEGG R00253.
- H(+) + 2-oxoglutarate + L-glutamine zwitterion + NADPH ⇌ NADP(+) + 2 L-glutamate in the intracellular. L-Glutamate:NADP+ oxidoreductase (transaminating) (EC 1.4.1.13), encoded by BAMF_1950 or BAMF_1951 or BAMF_1050 or BAMF_2137 or BAMF_2197 or BAMF_3614 or BAMF_1164 or BAMF_2837. KEGG R00114.
- H(+) + NADH(2-) + 2-oxoglutarate + L-glutamine zwitterion ⇌ NAD(+) + 2 L-glutamate in the intracellular. L-glutamate:NAD+ oxidoreductase (transaminating) (EC 1.4.1.14), encoded by BAMF_1950 or BAMF_1951 or BAMF_1050 or BAMF_2137 or BAMF_2197 or BAMF_3614 or BAMF_1164 or BAMF_2837. KEGG R00093.
- H2O + NAD(+) + L-glutamate ⇌ H(+) + NADH(2-) + NH4(+) + 2-oxoglutarate in the intracellular. L-glutamate:NAD+ oxidoreductase (deaminating) (EC 1.4.1.2, 1.4.1.3, 1.4.1.4), encoded by BAMF_2197 or BAMF_3614 or BAMF_1050 or BAMF_1950 or BAMF_1951 or BAMF_2137. KEGG R00243.
- H2O + NADP(+) + L-glutamate ⇌ H(+) + NH4(+) + 2-oxoglutarate + NADPH in the intracellular. L-Glutamate:NADP+ oxidoreductase (deaminating) (EC 1.4.1.13, 1.4.1.2, 1.4.1.3, 1.4.1.4), encoded by BAMF_1050 or BAMF_1950 or BAMF_1951 or BAMF_2137 or BAMF_2197 or BAMF_3614. KEGG R00248.
- 5 H(+) + 3 NADH(2-) + nitrite ⇌ NH4(+) + 2 H2O + 3 NAD(+) in the intracellular. NIRBD-RXN.c (EC 1.6.6.-, 1.7.1.4), encoded by BAMF_0299 or BAMF_0300. KEGG R00787.
- H(+) + NADH(2-) + nitrate ⇌ nitrite + H2O + NAD(+) in the intracellular. nitrite:NAD+ oxidoreductase (EC 1.17.3.2, 1.7.1.1, 1.7.1.2), encoded by BAMF_3560 or BAMF_3561 or BAMF_3562 or BAMF_3563. KEGG R00794.
- nitrite + H2O + an oxidized electron acceptor ⇌ nitrate + AH2 in the intracellular. nitrite:acceptor oxidoreductase (EC 1.7.99.4), encoded by BAMF_3560 or BAMF_3561 or BAMF_3562 or BAMF_3563. KEGG R00798.
- nitrite + 2 oxidized ferredoxin + H2O ⇌ 2 reduced ferredoxin + nitrate in the intracellular. nitrite:ferredoxin oxidoreductase (EC 1.7.7.2), encoded by BAMF_3560 or BAMF_3561 or BAMF_3562 or BAMF_3563. KEGG R00791.
- 8 H(+) + 8 reduced ferredoxin + 16 H2O + 16 ATP + dinitrogen ⇌ 2 NH4(+) + 8 oxidized ferredoxin + 16 ADP + 16 phosphate + H2 in the intracellular. reduced ferredoxin:dinitrogen oxidoreductase (ATP-hydrolysing) (EC 1.18.6.1), encoded by BAMF_1491 or BAMF_1493. KEGG R05185.
- 7 H(+) + nitrite + 6 reduced ferredoxin ⇌ NH4(+) + 6 oxidized ferredoxin + 2 H2O in the intracellular. Ammonia:ferredoxin oxidoreductase (EC 1.7.7.1), encoded by BAMF_0299 or BAMF_0300. KEGG R00790.
- 5 H(+) + nitrite + 3 NADPH ⇌ NH4(+) + 2 H2O + 3 NADP(+) in the intracellular. Nitrite reductase (NAD(P)H) (EC 1.7.1.4), encoded by BAMF_0299 or BAMF_0300. KEGG R00789.
- H(+) + nitrate + NADPH ⇌ nitrite + H2O + NADP(+) in the intracellular. nitrite:NADP+ oxidoreductase (EC 1.7.1.1, 1.7.1.2, 1.7.1.3), encoded by BAMF_3560 or BAMF_3561 or BAMF_3562 or BAMF_3563. KEGG R00796.
- H(+) + nitrite + H2O + flavin mononucleotide + acetaldehyde ⇌ FMNH2 + nitroethane + dioxygen in the intracellular. ethylnitronate:oxygen 2-oxidoreductase (nitrite-forming) (EC 1.13.12.16), encoded by BAMF_2926. KEGG R00025.
- 6 H(+) + nitrite + 6 ferrocytochrome c ⇌ NH4(+) + 2 H2O + 6 ferricytochrome c in the intracellular. ammonia:ferricytochrome-c oxidoreductase (EC 1.7.2.2), encoded by BAMF_0299 or BAMF_0300. KEGG R05712.
- H2O + ATP + 6 a reduced flavodoxin + dinitrogen ⇌ 2 NH4(+) + 6 an oxidized flavodoxin + ADP + phosphate in the intracellular. Reduced flavodoxin:dinitrogen oxidoreductase (ATP-hydrolysing) (EC 1.19.6.1), encoded by BAMF_1491 or BAMF_1493. KEGG R05186.
- H(+) + bicarbonate ⇌ CO(2) + H2O in the intracellular. carbonate hydro-lyase (carbon-dioxide-forming) (EC 1.6.5.4, 4.2.1.1), encoded by BAMF_2852 or BAMF_3316. KEGG R00132, R10092.